243273.25 (emmamglass/PATHGENN): Reactions with no subsystem
Organism: Mycoplasmoides genitalium G37
67 reactions and 18 genes.
Gene identifiers with a prefix, such as mge:MG_047, appear to be sequence matches in KEGG and can belong to other species.

1. Atp:L-Selenomethione S-Adenosyltransferase (rxn03264_c), EC 2.5.1.6
   Selenomethionine + H2O + ATP ⇌ Se-Adenosylselenomethionine + Phosphate + PPi + H+  (cytosol)
   Genes: mge:MG_047

2. ATP:adenylylsulfate 3'-phosphotransferase (rxn03372_c), EC 2.7.1.25
   Adenylylselenate + ATP ⇌ 3'-Phosphoadenylylselenate + ADP + H+  (cytosol)
   Genes: fer:FNB15_04195 or alus:STSP2_01044 or rpd:RPD_1153 or noa:BKM31_10935

3. Dihydrolipoamide Dehydrogenase (rxn38078_c), EC 1.8.1.4
   Dihydrolipoamide + NAD ⇌ NADH + H+ + Lipoamide  (cytosol)
   Genes: mge:MG_271

4. PYRUVATEDECARB-RXN (rxn38276_c), EC 1.2.4.1
   Lipoamide + Pyruvate + H+ → S-Acetyldihydrolipoamide + CO2  (cytosol)
   Genes: mge:MG_274 or mge:MG_273

5. 3'(2'),5'-BISPHOSPHATE-NUCLEOTIDASE-RXN (rxn32810_c), EC 3.1.3.7
   Adenosine 3-5-bisphosphate + H2O → Phosphate + AMP  (cytosol)
   Genes: mge:MG_371 or dat:HRM2_10850 or mge:MG_190

6. dTDPglucose 4-epimerase (rxn32605_c), EC 5.1.3.2
   dTDPglucose ⇌ dTDP-galactose  (cytosol)
   Genes: mge:MG_118

7. Os03g0599800 protein (rxn21936_c), EC 5.4.99.30
   UDP-L-arabinofuranose ⇌ UDP-L-arabinose  (cytosol)
   Genes: mgx:CM1_00775

8. Udp-N-Acetyl-D-Galactosamine:D-Glucuronyl-N-Acetyl-1,3-Beta-D-Galactosaminylproteoglycan Beta-1,4-N-Acetylgalactosaminyltransferase (rxn06741_c), EC 2.4.1.175
   D-Glucuronyl-N-acetyl-1,3-beta-D-galactosaminylproteoglycan + UDP-N-acetyl-D-galactosamine ⇌ N-Acetyl-beta-D-galactosaminyl-1,4-beta-D-glucuronyl-N-acetyl-1,3- beta-D-galactosaminylproteoglycan + UDP  (cytosol)
   Genes: pmu:PM0775

9. Alpha-D-Glucuronate:N-Acetyl-Beta-D-Galactosaminyl-(1->4)-Beta-D-Glucuronosyl-Proteoglycan 3-Beta-Glucuronosyltransferase (rxn07241_c), EC 2.4.1.226
   N-Acetyl-beta-D-galactosaminyl-(1->4)-beta-D- glucuronosylproteoglycan + UDPglucuronate ⇌ beta-D-Glucuronosyl-(1->3)-N-acetyl-beta-D-galactosaminyl-(1->4)- beta-D-glucuronosylproteoglycan + UDP  (cytosol)
   Genes: pmu:PM0775

10. [enzyme]-S-sulfanylcysteine:tRNA-uridine sulfurtransferase(ATP-hydrolysing) (rxn14132_c), EC 2.8.1.4
   tRNA uridine + C15812 + ATP ⇌ tRNA containing s2U + C15811 + PPi + AMP  (cytosol)
   Genes: mge:MG_295

11. Purine-Nucleoside:Phosphate Ribosyltransferase (rxn01684_c), EC 2.4.2.1
   Purine + Ribose 1-phosphate → Nebularine + Phosphate  (cytosol)
   Genes: mge:MG_049

12. glutathione-disulfide reductase (rxn34789_c), EC 1.8.1.7
   NADH + H+ + Oxidized glutathione ⇌ NAD + 2 GSH  (cytosol)
   Genes: cat:CA2559_02575

13. NADH:(quinone-acceptor) oxidoreductase (rxn06429_c), EC 1.6.5.2
   Vitamin K + NADH + H+ ⇌ Reduced Vitamin K + NAD  (cytosol)
   Genes: ess:ATZ33_10240

14. 4-Aminobenzoate Hydroxylase (rxn18920_c), EC 1.14.13.27
   ABEE + NADH-P-OR-NOP + O2 + 2 H+ ⇌ p-Aminophenol + NAD(P)+ + H2O + CO2  (cytosol)

15. Nitric Oxide,Nad(P)H:Oxygen Oxidoreductase (rxn20769_c), EC 1.14.12.17
   2 O2 + 2 NO + NADH-P-OR-NOP ⇌ H+ + 2 Nitrate + NAD(P)+  (cytosol)

16. Nitrite:Nitrite Oxidoreductase (rxn16597_c), EC 1.7.6.1
   3 Nitrite ⇌ Nitrate + H2O + H+ + 2 NO  (cytosol)

17. rxn40643_c, EC 1.14.14.47
   4 O2 + 2 L-Arginine + 4 H+ + 3 Reduced-flavodoxins ⇌ 2 Citrulline + 2 NO + 4 H2O + 3 Oxidized-flavodoxins  (cytosol)

18. 3-hydroxyisovaleryl-CoA hydratase (rxn48118_c)
   3-Hydroxyisovaleryl-CoA ⇌ H2O + Tiglyl-CoA  (cytosol)

19. 2-methyl-branched-chain-acyl-CoA:NAD+ 2-oxidoreductase (rxn02267_c), EC 1.3.1.52
   2-Methylbutyryl-CoA + NAD ⇌ Tiglyl-CoA + NADH + H+  (cytosol)

20. Sodium Pump (rxn18910_c), EC 3.6.3.9, 7.2.2.l
   2 K+ [extracellular] + H2O [extracellular] + ATP [cytosol] + 3 Na+ [extracellular] ⇌ 2 K+ [cytosol] + ADP [cytosol] + Phosphate [cytosol] + H+ [cytosol] + 3 Na+ [cytosol]

21. Amp,Sulfite:Thioredoxin-Disulfide Oxidoreductase(Adenosine-5'-Phosphosulfate-Forming) (rxn05256_c), EC 1.8.4.10
   APS + trdrd ⇌ AMP + H+ + Sulfite + trdox  (cytosol)

22. Hydrogen Sulfide Nadp Oxidoreductase (rxn31408_c)
   H2S + 3 H2O + NADP ⇌ NADPH + 5 H+ + Sulfite  (cytosol)

23. O3-Acetyl-L-Serine:Thiosulfate 2-Amino-2-Carboxyethyltransferase (Reducing, L-Cysteine-Forming) (rxn05733_c), EC 2.5.1.47, 2.5.1.49
   H2S2O3 + O-Acetyl-L-serine + trdrd ⇌ Acetate + H+ + Sulfite + L-Cysteine + trdox  (cytosol)

24. Protein biosynthesis (protein_rxn)
   0.5 L-Alanine + 0.25 L-Arginine + 0.05 L-Histidine + 0.5 L-Leucine + 0.5 L-Lysine + 0.25 L-Proline + 0.5 L-Threonine + 0.05 L-Tryptophan + 0.5 L-Valine + 0.5 L-Asparagine + 0.5 L-Aspartate + 0.05 L-Cysteine + 0.25 L-Glutamine + 0.5 L-Glutamate + 0.5 Glycine + 0.5 L-Isoleucine + 0.25 L-Methionine + 0.5 L-Phenylalanine + 0.5 L-Serine + 0.25 L-Tyrosine + H2O + 20 ATP → Protein biosynthesis + 20 ADP + 20 Phosphate  (cytosol)

25. Biomass Reaction (biomass_GmNeg)
   0.4 Protein biosynthesis + 0.15 RNA transcription + 0.05 DNA replication + 0.05 Lipid + 0.2 Cofactor Pool + 20 H2O + 20 ATP → Biomass + 20 ADP + 20 Phosphate  (cytosol)

26. phosphopantothenate-cysteine ligase (rxn10003_c)
   CTP + L-Cysteine + 4-phosphopantothenate → (R)-4'-Phosphopantothenoyl-L-cysteine + Phosphate + H+ + CDP  (cytosol)

27. Protoporphyrinogen oxidase (rxn28460_c), EC 1.3.3.4
   ProtoporphyrinogenIX + 3 O2 + 6 H+ ⇌ Protoporphyrin + 6 H2O  (cytosol)

28. protoporphyrinogen oxidase anaerobic (rxn13893_c)
   ProtoporphyrinogenIX ⇌ 6 H+ + Protoporphyrin  (cytosol)

29. myristoyl-glycerol-3-phosphate O-acyltransferase (rxn10203_c), EC 2.3.1.15
   Myristoyl-CoA + Glycerol-3-phosphate ⇌ 1-tetradecanoyl-sn-glycerol 3-phosphate + CoA  (cytosol)

30. myristoyl-1-acylglycerol-3-phosphate O-acyltransferase (rxn10212_c), EC 2.3.1.51
   H+ + Myristoyl-CoA + 1-tetradecanoyl-sn-glycerol 3-phosphate ⇌ 1,2-ditetradecanoyl-sn-glycerol 3-phosphate + CoA  (cytosol)

31. CDP-Diacylglycerol pyrophostatase (n-C14:0) (rxn08200_c), EC 3.6.1.26
   CDP-1,2-ditetradecanoylglycerol + H2O ⇌ CMP + H+ + 1,2-ditetradecanoyl-sn-glycerol 3-phosphate  (cytosol)

32. diacylglycerol kinase (n-C14:0) (rxn08295_c), EC 2.7.1.107
   1,2-Diacyl-sn-glycerol ditetradecanoyl + ATP ⇌ ADP + 1,2-ditetradecanoyl-sn-glycerol 3-phosphate  (cytosol)

33. (R)-2-hydroxybutane-1,2,4-tricarboxylate hydro-lyase [(1R,2S)-1-hydroxybutane-1,2,4-tricarboxylate-forming] (rxn16566_c), EC 4.2.1.114
   Homocitrate ⇌ Homoisocitrate  (cytosol)

34. stearoyl-1-acylglycerol-3-phosphate O-acyltransferase (rxn10213_c), EC 2.3.1.51
   H+ + strcoa + 1-octadecanoyl-sn-glycerol 3-phosphate ⇌ 1,2-dioctadecanoyl-sn-glycerol 3-phosphate + CoA  (cytosol)

35. cardiolipin hydrolase (periplasm, n-C18:0) (rxn08224_c)
   cardiolipin tetraoctadecanoyl + H2O ⇌ 1,2-dioctadecanoyl-sn-glycerol 3-phosphate + Phosphatidylglycerol dioctadecanoyl  (cytosol)

36. Lipid composition (lipid_rxn)
   0.005 Phosphatidylglycerophosphate ditetradecanoyl + 0.005 Phosphatidylglycerol dioctadecanoyl + 0.005 Diglucosyl-1,2 dipalmitoylglycerol + 0.005 Diglucosyl-1,2 dimyristoylglycerol + 0.005 Monoglucosyl-1,2 dimyristoylglycerol + 0.005 Phosphatidylglycerophosphate dihexadecanoyl + 0.005 Monoglucosyl-1,2 dipalmitoylglycerol → Lipid  (cytosol)

37. cardiolipin synthase (periplasmic, n-C18:0) (rxn08231_c)
   2 Phosphatidylglycerol dioctadecanoyl ⇌ Glycerol + cardiolipin tetraoctadecanoyl  (cytosol)

38. Myristicoyl-CoA desaturase (n-C14:0CoA -> n-C14:1CoA) (rxn09460_c)
   NADPH + O2 + 2 H+ + Myristoyl-CoA ⇌ 2 H2O + NADP + Tetradecenoyl-CoA  (cytosol)

39. fatty acid oxidation (double bonds on even num. carbon), peroxisomal (rxn09472_c)
   Tetradecenoyl-CoA + 6 H2O + 6 NAD + NADPH + 6 O2 + 6 CoA ⇌ 6 NADH + NADP + 7 Acetyl-CoA + 6 H2O2 + 6 H+  (cytosol)

40. Fatty acid oxidation (double bond on even num. carbon), peroxisomal (rxn09470_c)
   Hexadecenoyl-CoA + 7 H2O + 7 NAD + NADPH + 7 O2 + 7 CoA ⇌ 7 H2O2 + 7 NADH + NADP + 8 Acetyl-CoA + 7 H+  (cytosol)

41. Cofactor Pool (cofactor_rxn)
   0.005 BIOT + 0.005 Pyridoxol + 0.005 Co2+ + 0.005 Mg + 0.005 Ca2+ + 0.005 PAN + 0.005 Folate + 0.005 Nicotinamide + 0.005 ABEE + 0.005 Riboflavin + 0.005 Thiamin + 0.005 Mn2+ + 0.005 Na+ + 0.005 Fe2+ + 0.005 K+ + 0.005 Cl- + 0.005 Acetyl-CoA + 0.0005 CoA + 0.0005 FAD + 0.005 NAD + 0.005 NADH + 0.005 NADP + 0.005 NADPH + 0.005 ATP + 0.005 ADP + 0.5 Phosphate + 0.005 PPi + 0.005 GTP + 0.005 GDP → Cofactor Pool  (cytosol)

42. Fatty acid oxidation (double bond on even num. carbon), peroxisomal (rxn09468_c)
   Octadecenoyl-CoA + 8 H2O + 8 NAD + NADPH + 8 O2 + 8 CoA ⇌ 8 NADH + NADP + 9 Acetyl-CoA + 8 H2O2 + 8 H+  (cytosol)

43. CDP-Diacylglycerol pyrophostatase (n-C16:0) (rxn08202_c), EC 3.6.1.26
   CDP-1,2-dihexadecanoylglycerol + H2O ⇌ 1,2-dihexadecanoyl-sn-glycerol 3-phosphate + CMP + H+  (cytosol)

44. palmitoyl-1-acylglycerol-3-phosphate O-acyltransferase (rxn10211_c), EC 2.3.1.51
   Palmitoyl-CoA + 1-hexadecanoyl-sn-glycerol 3-phosphate ⇌ CoA + 1,2-dihexadecanoyl-sn-glycerol 3-phosphate  (cytosol)

45. diacylglycerol kinase (n-C16:0) (rxn34879_c), EC 2.7.1.107
   ATP + 1,2-Diacyl-sn-glycerol dihexadecanoyl ⇌ ADP + 1,2-dihexadecanoyl-sn-glycerol 3-phosphate  (cytosol)

46. Lumped Isoleucine Synthesis (rxn33937_c), EC 1.1.1.86, 4.2.1.9
   2-Aceto-2-hydroxybutanoate + NADPH + H+ ⇌ H2O + NADP + 3MOP  (cytosol)

47. Aminotransferase (rxn11207_c)
   3MOP + L-Tyrosine ⇌ L-Isoleucine + p-hydroxyphenylpyruvate  (cytosol)

48. Ornithine Ketoacid Aminotransferase (rxn38908_c), EC 2.6.1.13
   Ornithine + p-hydroxyphenylpyruvate ⇌ L-Glutamate5-semialdehyde + L-Tyrosine  (cytosol)

49. Proline-Multi.C (rxn20617_c)
   ATP + NADPH + L-Glutamate + H+ ⇌ NADP + ADP + Phosphate + L-Glutamate5-semialdehyde  (cytosol)

50. palmitoyl-UDP-glucosyltransferase (monoglucosyl) (rxn10280_c)
   1,2-Diacyl-sn-glycerol dihexadecanoyl + UDP-glucose ⇌ Monoglucosyl-1,2 dipalmitoylglycerol + UDP  (cytosol)

51. palmitoyl-UDP-glucosyltransferase (diglucosyl) (rxn10271_c)
   UDP-glucose + Monoglucosyl-1,2 dipalmitoylglycerol ⇌ UDP + Diglucosyl-1,2 dipalmitoylglycerol  (cytosol)

52. Phosphatidylglycerol synthase (n-C16:0) (rxn09111_c), EC 2.7.8.5
   Glycerol-3-phosphate + CDP-1,2-dihexadecanoylglycerol ⇌ Phosphatidylglycerophosphate dihexadecanoyl + CMP  (cytosol)

53. DNA replication (dna_rxn)
   dATP + 0.5 dCTP + TTP + 0.5 dGTP + 4 ATP + H2O → DNA replication + 4 ADP + 4 Phosphate + PPi  (cytosol)

54. Glycerol-3-Phosphate: Acyl-Coa Acyltransferase (16:0) (rxn10202_c), EC 2.3.1.15
   Palmitoyl-CoA + H+ + Glycerol-3-phosphate ⇌ 1-hexadecanoyl-sn-glycerol 3-phosphate + CoA  (cytosol)

55. RNA transcription (rna_rxn)
   0.5 CTP + 0.5 UTP + 2 ATP + 0.5 GTP + H2O → RNA transcription + 2 ADP + 2 Phosphate + PPi  (cytosol)

56. stearoyl-CoA desaturase (n-C18:0CoA -> n-C18:1CoA) (rxn09458_c)
   NADPH + O2 + 2 H+ + strcoa ⇌ 2 H2O + NADP + Octadecenoyl-CoA  (cytosol)

57. 5',5'''-P-1,P-4-tetraphosphate phosphorylase (rxn12854_c)
   ADP + GTP + H+ ⇌ H2O + Phosphate + AppppA  (cytosol)

58. myristoyl-UDP-glucosyltransferase (monoglucosyl) (rxn10281_c)
   UDP-glucose + 1,2-Diacyl-sn-glycerol ditetradecanoyl ⇌ UDP + Monoglucosyl-1,2 dimyristoylglycerol  (cytosol)

59. myristoyl-UDP-glucosyltransferase (diglucosyl) (rxn10272_c)
   UDP-glucose + Monoglucosyl-1,2 dimyristoylglycerol ⇌ UDP + Diglucosyl-1,2 dimyristoylglycerol  (cytosol)

60. rxn41598_c, EC 1.18.6.2
   40 H2O + 40 ATP + N2 + 12 Reduced-ferredoxins ⇌ 40 ADP + 40 Phosphate + 2 NH3 + 26 H+ + 3 H2 + 12 Oxidized-ferredoxins  (cytosol)

61. Hydrogen selenide:NADP+ oxidoreductase (rxn06418_c), EC 1.8.1.2
   3 H2O + 3 NADPH + Selenide ⇌ 3 NADP + 10 H+ + Selenite  (cytosol)

62. Hydrogen-sulfide:ferredoxin oxidoreductase (rxn11987_c), EC 1.8.7.1
   6 Oxidizedferredoxin + 3 H2O + Selenide ⇌ 6 Reducedferredoxin + 7 H+ + Selenite  (cytosol)

63. L Glutamate Ferredoxin Oxidoreductase Transaminating (rxn31383_c)
   10 2-Oxoglutarate + 10 L-Glutamine + 20 H+ + 7 Reducedferredoxin ⇌ 20 L-Glutamate + 7 Oxidizedferredoxin  (cytosol)

64. rxn00750 (rxn00750_c)
   L-Glutamate + Dopaquinone → 14 H+ + Pyrroloquinoline-quinone  (cytosol)

65. Palmitoyl-CoA desaturase (n-C16:0CoA -> n-C16:1CoA) (rxn09459_c)
   NADPH + O2 + 2 H+ + Palmitoyl-CoA ⇌ 2 H2O + NADP + Hexadecenoyl-CoA  (cytosol)

66. Phosphatidylglycerol synthase (n-C14:0) (rxn09109_c), EC 2.7.8.5
   Glycerol-3-phosphate + CDP-1,2-ditetradecanoylglycerol ⇌ CMP + Phosphatidylglycerophosphate ditetradecanoyl  (cytosol)

67. Methenyltetrahydrofolate cyclohydrolase (rxn34053_c), EC 3.5.4.9
   H2O + 5-Methyltetrahydrofolate → 4 H+ + 10-Formyltetrahydrofolate  (cytosol)